AGORA2 Streptococcus mutans NCTC 11060: genome-scale metabolic model of Streptococcus mutans NCTC 11060 (version 2.01)
AGORA2 reconstructs the metabolism of human-associated microbes: drafts from KBase/ModelSEED refined with the DEMETER pipeline (Heinken et al. 2023, PMID 36658342).

The model has 1388 reactions, 1345 metabolites and 891 genes. Metabolites by compartment: cytosol 1187, extracellular space 158.

Subsystems (reactions, genes):
- Exchange/demand reaction: 170, 127
- Transport, extracellular: 151, 108
- Glycerophospholipid metabolism: 129, 39
- Fatty acid synthesis: 105, 6
- Cell wall biosynthesis: 61, 34
- Nucleotide interconversion: 56, 49
- Glycolysis/gluconeogenesis: 30, 46
- Valine, leucine, and isoleucine metabolism: 27, 21
- Xenobiotics metabolism: 27, 17
- Methionine and cysteine metabolism: 25, 31
- Folate metabolism: 25, 27
- Arginine and proline metabolism: 22, 23
- Pyrimidine synthesis: 22, 17
- Ubiquinone and other terpenoid-quinone biosynthesis: 19, 1
- Starch and sucrose metabolism: 19, 13
- Purine catabolism: 18, 20
- Peptide metabolism: 18, 3
- Pyruvate metabolism: 17, 28
- Tryptophan metabolism: 15, 15
- Flavonoid, isoflavonoid, and polyphenol metabolism: 15, 11
- Histidine metabolism: 15, 16
- Pyrimidine catabolism: 15, 16
- Fructose and mannose metabolism: 14, 24
- NAD metabolism: 14, 16
- Aminosugar metabolism: 13, 15
- Glycine, serine, alanine, and threonine metabolism: 13, 15
- Pentose phosphate pathway: 13, 15
- Phenylalanine metabolism: 12, 20
- Lysine metabolism: 11, 12
- Galactose metabolism: 11, 18
- Plant polysaccharide degradation: 11, 6
- Pentose and glucuronate interconversions: 11, 14
- Vitamin B12 metabolism: 11, 1
- Citric acid cycle: 11, 12
- Purine synthesis: 11, 11
- Reactions with no subsystem: 11, 12
- CoA synthesis: 10, 10
- Fatty acid oxidation: 10, 7
- Propanoate metabolism: 8, 14
- Glutathione metabolism: 8, 9
- Urea cycle: 8, 8
- Alanine and aspartate metabolism: 8, 9
- Glutamate metabolism: 8, 13
- Sulfur metabolism: 7, 10
- Heme synthesis: 7, 2
- Squalene and cholesterol synthesis: 7, 14
- Vitamin B6 metabolism: 6, 8
- Terpenoid backbone biosynthesis: 6, 3
- Vitamin B2 metabolism: 6, 11
- Miscellaneous: 6, 10
- Inositol phosphate metabolism: 6, 6
- Thiamine metabolism: 6, 8
- Tyrosine metabolism: 5, 12
- Beta-alanine metabolism: 5, 9
- Butanoate metabolism: 5, 9
- N-glycan degradation: 5, 4
- O-glycan degradation: 5, 3
- Nucleotide salvage pathway: 4, 7
- Drug metabolism: 4, 4
- Tetrahydrobiopterin metabolism: 4, 5
- Lipopolysaccharide biosynthesis: 4, 6
- Vitamin A metabolism: 4, 5
- Unassigned: 4, 9
- Sphingolipid metabolism: 3, 2
- Ascorbate and aldarate metabolism: 3, 4
- Cholesterol metabolism: 3, 2
- Nucleotide sugar metabolism: 3, 8
- Glyoxylate and dicarboxylate metabolism: 3, 4
- Benzoate degradation: 2, 4
- Zeatin biosynthesis: 2, 2
- Atrazine degradation: 2, 2
- C5-branched dibasic acid metabolism: 2, 3
- Methane metabolism: 2, 2
- Bile acid metabolism: 2, 2
- tRNA Charging: 2, 1
- Histone phosphorylation: 2, 5
- Limonene and pinene degradation: 2, 2
- ROS detoxification: 2, 3
- Taurine and hypotaurine metabolism: 2, 2
- Carbon fixation pathways in prokaryotes: 1, 1
- Steroid metabolism: 1, 1
- Biotin metabolism: 1, 4
- Aminobenzoate degradation: 1, 1
- Toluene degradation: 1, 1
- Geraniol degradation: 1, 2
- Biosynthesis of siderophore group nonribosomal peptides: 1, 1
- Primary amine metabolism: 1, 2
- Cyanoamino acid metabolism: 1, 2
- Oxidative phosphorylation: 1, 2
- Lipoate metabolism: 1, 1
- Isoquinoline alkaloid biosynthesis: 1, 1
- Carbon fixation in photosynthetic organisms: 1, 1
- Selenoamino acid metabolism: 1, 1
- Others: 1, 3
- CoA catabolism: 1, 1
- Bile acid synthesis: 1, 2